Glutamate metabolism in an organism or community that the file does not name
Subsystem of JX_bin_15_pep (JianfengLiu1/Biohydrogen_GEMs_iMeta), a genome-scale metabolic model of an organism or community that the file does not name. It holds 6 reactions and 6 genes.
The model file names no subsystems; reactions are grouped by the subsystem or pathway that their identifiers have in BiGG, VMH, KEGG or MetaCyc, so a group may be only a fragment of its pathway.

- ATP + L-Glutamate + Ammonium → ADP + L-Glutamine + H+ + Phosphate in the cytosol. Glutamine synthetase (EC 6.3.1.2), encoded by JX_bin_15_GM000566.
- L-Glutamine + H2O → L-Glutamate + Ammonium in the cytosol. Glutaminase (EC 1.4.1.13, 1.4.7.1, 3.5.1.2, 3.5.1.38, 4.3.3.6, 6.3.4.2, 6.3.5.2, 6.3.5.4, 6.3.5.5), encoded by JX_bin_15_GM000264 or JX_bin_15_GM000884 or JX_bin_15_GM000885.
- L-Glutamate + H2O + NAD+ ⇌ 2-Oxoglutarate + H+ + NADH + Ammonium in the cytosol. Glutamate dehydrogenase  NAD (EC 1.4.1.2, 1.4.1.3, 1.4.1.4), encoded by JX_bin_15_GM001115.
- L-Glutamate + H2O + NADP+ ⇌ 2-Oxoglutarate + H+ + NADPH + Ammonium in the cytosol. Glutamate dehydrogenase (NADP) (EC 1.4.1.13, 1.4.1.3, 1.4.1.4), encoded by JX_bin_15_GM001115.
- 2-Oxoglutarate + L-Glutamine + H+ + NADH → 2 L-Glutamate + NAD+ in the cytosol. Glutamate synthase  NADH2 (EC 1.4.1.14), encoded by JX_bin_15_GM000264 or JX_bin_15_GM001311.
- 2-Oxoglutarate + L-Glutamine + H+ + NADPH → 2 L-Glutamate + NADP+ in the cytosol. Glutamate synthase (NADPH) (EC 1.4.1.13), encoded by JX_bin_15_GM000264 or JX_bin_15_GM001311.

Genes: JX_bin_15_GM000566, JX_bin_15_GM001115, JX_bin_15_GM000264, JX_bin_15_GM000884, JX_bin_15_GM000885, JX_bin_15_GM001311